Sulfur metabolism in an organism or community that the file does not name
Subsystem of P3_C11 (Mvgnu/glyclact), a genome-scale metabolic model of an organism or community that the file does not name. It holds 3 reactions and 5 genes.
The model file names no subsystems; reactions are grouped by the subsystem or pathway that their identifiers have in BiGG, VMH, KEGG or MetaCyc, so a group may be only a fragment of its pathway.

- Adenosine 5'-phosphosulfate + Reduced thioredoxin => AMP + 2 H+ + Sulfite + Oxidized thioredoxin in the cytosol. Adenosine 5'-phosphosulfate reductase; (EC 1.8.4.10), encoded by FEBAMMCA_00571 or FEBAMMCA_01244 or FEBAMMCA_01424 or FEBAMMCA_02238. KEGG R07176; MetaNetX MNXR95901.
- Dimethyl sulfone + 2 Reduced FMN + 2 O2 => Formaldehyde + 2 FMN C17H19N4O9P + 2 H2O + 5 H+ + Methanesulfonate in the cytosol. FMNH2 dependent dimethylsulfone monooxygenase, encoded by FEBAMMCA_00806.
- Reduced FMN + O2 + Taurine => Aminoacetaldehyde + FMN C17H19N4O9P + H2O + H+ + Sulfite in the cytosol. FMNH2 dependent monooxygenase, no gene assigned. MetaNetX MNXR99498.